# Folate transport and metabolism - Geobacillus sp. Y4.1MC1
KEGG pathway gmc04981
Organism: Geobacillus sp. Y4.1MC1 (Prokaryotes > Bacteria > Bacilli > Geobacillus)
The steps and any description are KEGG's general ones. This genome's genes are matched to them by orthology.
Only part of this genome's gene assignments is listed here.
Class: Organismal Systems > Digestive system

Genes:
  GY4MC1_2042: dihydrofolate reductase region [K00287; EC 1.5.1.3]
  GY4MC1_3090: methionine synthase [K00548; EC 2.1.1.13]
  GY4MC1_2043: thymidylate synthase [K00560; EC 2.1.1.45]
  GY4MC1_3708: Glycine hydroxymethyltransferase [K00600; EC 2.1.2.1]
  GY4MC1_1115: 5-formyltetrahydrofolate cyclo-ligase [K01934; EC 6.3.3.2]
